Cofactor and Prosthetic Group Biosynthesis in an organism that the file does not name (part 2 of 2)
Subsystem of Halo_GEM_v2 (Halo-GEM), a genome-scale metabolic model of an organism that the file does not name. It holds 170 reactions and 151 genes.

- Adenosine-GDP-cobinamide + N1-(alpha-D-ribosyl)-5,6-dimethylbenzimidazole => Adenosylcobalamin + GMP + H+ in the cytosol. Adenosylcobalamin 5'-phosphate synthase (EC 2.7.8.26), encoded by TD01GL001450. KEGG R05223; MetaNetX MNXR95469.
- ATP + Cob(I)alamin + H+ <=> Adenosylcobalamin + Inorganic triphosphate in the cytosol. Cob(I)alamin adenosyltransferase (EC 2.5.1.17), encoded by TD01GL002370 or TD01GL001465. KEGG R01492; MetaNetX MNXR96476.
- ATP + Cobinamide + H+ <=> Adenosyl cobinamide + Inorganic triphosphate in the cytosol. Cobinamide adenyltransferase (EC 2.5.1.17), encoded by TD01GL002370 or TD01GL001465. MetaNetX MNXR96465.
- Adenosyl cobinamide + ATP => Adenosyl cobinamide phosphate + ADP + H+ in the cytosol. Adenosyl cobinamide kinase (EC 2.7.1.156), encoded by TD01GL001449. KEGG R05221; MetaNetX MNXR95465.
- Adenosyl cobinamide phosphate + GTP + H+ => Adenosine-GDP-cobinamide + Diphosphate in the cytosol. Adenosyl cobinamide phosphate guanyltransferase (EC 2.7.7.62), encoded by TD01GL001449. Rhea 22712, 22713; KEGG R05222; MetaNetX MNXR95216.
- ATP + 4-Amino-5-hydroxymethyl-2-methylpyrimidine => ADP + 4-Amino-2-methyl-5-phosphomethylpyrimidine + H+ in the cytosol. Hydroxymethylpyrimidine kinase (ATP) (EC 2.7.1.49), encoded by TD01GL003798 or TD01GL000220 or TD01GL000948 or TD01GL003691. Rhea 23096, 23097; KEGG R03471; MetaNetX MNXR100664.
- 4-Amino-2-methyl-5-phosphomethylpyrimidine + ATP => ADP + 2-Methyl-4-amino-5-hydroxymethylpyrimidine diphosphate in the cytosol. Phosphomethylpyrimidine kinase (EC 2.7.4.7), encoded by TD01GL003798 or TD01GL000220 or TD01GL000948 or TD01GL003691. Rhea 19893, 19894; KEGG R04509; MetaNetX MNXR103045.
- 2-Methyl-4-amino-5-hydroxymethylpyrimidine diphosphate + H2O => 4-Amino-2-methyl-5-phosphomethylpyrimidine + Phosphate + H+ in the cytosol. 2-Methyl-4-amino-5-hydroxymethylpyrimidine diphosphatase (EC 3.6.1.-), encoded by TD01GL001105. Rhea 27914, 27915; MetaNetX MNXR94806.
- L-Glutamyl-tRNA(Glu) + Nicotinamide adenine dinucleotide phosphate - reduced + H+ => TRNA (Glu) + L-Glutamate 1-semialdehyde + Nicotinamide adenine dinucleotide phosphate in the cytosol. Glutamyl-tRNA reductase (EC 1.2.1.70), encoded by TD01GL001188. KEGG R04109; MetaNetX MNXR100294.
- L-Glutamate 1-semialdehyde <=> 5-Amino-4-oxopentanoate in the cytosol. Glutamate-1-semialdehyde aminotransferase (EC 5.4.3.8), encoded by TD01GL003799. Rhea 14265, 14266; KEGG R02272; MetaNetX MNXR99850.
- 2 5-Amino-4-oxopentanoate => 2 H2O + Porphobilinogen + H+ in the cytosol. Porphobilinogen synthase (EC 4.2.1.24), encoded by TD01GL003121. Rhea 24064, 24065; KEGG R00036; MetaNetX MNXR103095.
- H2O + 4 Porphobilinogen => 4 Ammonium + Hydroxymethylbilane in the cytosol. Hydroxymethylbilane synthase (EC 2.5.1.61, 4.3.1.8), encoded by TD01GL003707. Rhea 13185, 13186; KEGG R00084; MetaNetX MNXR100658.
- Hydroxymethylbilane => H2O + Uroporphyrinogen III in the cytosol. Uroporphyrinogen-III synthase (EC 4.2.1.75), encoded by TD01GL003708. Rhea 18965, 18966; KEGG R03165; MetaNetX MNXR105139.
- 2 S-Adenosyl-L-methionine + Uroporphyrinogen III => 2 S-Adenosyl-L-homocysteine + Dihydrosirohydrochlorin + H+ in the cytosol. Uroporphyrinogen methyltransferase (EC 2.1.1.107), encoded by TD01GL001649 or TD01GL000883. Rhea 32459, 32460; KEGG R03194; MetaNetX MNXR105137.
- Dihydrosirohydrochlorin + Nicotinamide adenine dinucleotide => Nicotinamide adenine dinucleotide - reduced + H+ + Sirohydrochlorin in the cytosol. Sirohydrochlorin dehydrogenase (NAD) (EC 1.3.1.76), encoded by TD01GL001649 or TD01GL000883. Rhea 15613, 15614; KEGG R03947; MetaNetX MNXR104373.
- 4 H+ + Uroporphyrinogen III => 4 CO2 + Coproporphyrinogen III in the cytosol. Uroporphyrinogen decarboxylase (uroporphyrinogen III) (EC 4.1.1.37), encoded by TD01GL003637. Rhea 19865, 19866; KEGG R03197; MetaNetX MNXR105140.
- Coproporphyrinogen III + O2 + 2 H+ => 2 CO2 + 2 H2O + Protoporphyrinogen IX in the cytosol. Coproporphyrinogen oxidase (O2 required) (EC 1.3.3.3), encoded by TD01GL000640. Rhea 18257, 18258; KEGG R03220; MetaNetX MNXR96880.
- Coproporphyrinogen III + 2 S-Adenosyl-L-methionine => 2 CO2 + 2 5'-Deoxyadenosine + 2 L-Methionine + Protoporphyrinogen IX in the cytosol. Oxygen Independent coproporphyrinogen-III oxidase (EC 1.3.98.3, 1.3.99.22), encoded by TD01GL003810 or TD01GL003044. Rhea 15425, 15426; KEGG R06895; MetaNetX MNXR96881.
- ATP + Nicotinamide adenine dinucleotide => ADP + Nicotinamide adenine dinucleotide phosphate + H+ in the cytosol. NAD kinase (EC 2.7.1.23), encoded by TD01GL001357. Rhea 18629, 18630; KEGG R00104; MetaNetX MNXR101882.
- H2O + Isochorismate => 2,3-Dihydro-2,3-dihydroxybenzoate + Pyruvate in the cytosol. Isochorismatase (EC 3.3.2.1), encoded by TD01GL000394. Rhea 11112, 11113; KEGG R03037; MetaNetX MNXR100785.
- 3 H2O + GTP => Formate + 2,5-Diamino-6-(ribosylamino)-4-(3H)-pyrimidinone 5'-phosphate + Diphosphate + 2 H+ in the cytosol. GTP cyclohydrolase II (25drapp) (EC 3.5.4.25), encoded by TD01GL000975 or TD01GL002573 or TD01GL003636. Rhea 23704, 23705; KEGG R00425; MetaNetX MNXR100455.
- H2O + 2,5-Diamino-6-(ribosylamino)-4-(3H)-pyrimidinone 5'-phosphate + H+ => Ammonium + 5-Amino-6-(5'-phosphoribosylamino)uracil in the cytosol. Diaminohydroxyphosphoribosylaminopryrimidine deaminase (25drapp) (EC 3.5.4.26), encoded by TD01GL002574. Rhea 21868, 21869; KEGG R03459; MetaNetX MNXR97435.
- 5-Amino-6-(5'-phosphoribosylamino)uracil + Nicotinamide adenine dinucleotide phosphate - reduced + H+ => 5-Amino-6-(5'-phosphoribitylamino)uracil + Nicotinamide adenine dinucleotide phosphate in the cytosol. 5-amino-6-(5-phosphoribosylamino)uracil reductase (EC 1.1.1.193), encoded by TD01GL002574. Rhea 17845, 17846; KEGG R03458; MetaNetX MNXR95898.
- 5-Amino-6-(5'-phosphoribitylamino)uracil + H2O => 4-(1-D-Ribitylamino)-5-aminouracil + Phosphate in the cytosol. Pyrimidine phosphatase (EC 3.1.3.-, 3.1.3.104), encoded by TD01GL003699. Rhea 25197, 25198; KEGG R07280; MetaNetX MNXR96145.
- Flavin adenine dinucleotide oxidized + Nicotinamide adenine dinucleotide - reduced + H+ => Flavin adenine dinucleotide reduced + Nicotinamide adenine dinucleotide in the cytosol. FAD reductase (EC 1.5.1.36, 1.5.1.37, 1.5.1.45), encoded by TD01GL000544. Rhea 30147, 30148; KEGG R09748; MetaNetX MNXR99215.
- Flavin adenine dinucleotide reduced + 2 Iron (Fe3+) => Flavin adenine dinucleotide oxidized + 2 Fe2+ + 2 H+ in the cytosol. Fe(III) reduction, encoded by TD01GL000544. Rhea 30155, 30156; MetaNetX MNXR99524.
- ATP + GTP => AMP + Guanosine 3'-diphosphate 5'-triphosphate + H+ in the cytosol. GTP diphosphokinase (EC 2.7.6.5), encoded by TD01GL002220. Rhea 22088, 22089; KEGG R00429; MetaNetX MNXR100457.
- H2O + Guanosine 3'-diphosphate 5'-triphosphate => GTP + Diphosphate in the cytosol. Guanosine 3'-diphosphate 5'-triphosphate 3'-diphosphatase (EC 3.1.7.2), encoded by TD01GL003751. Rhea 33055, 33056; MetaNetX MNXR100094.
- ATP + GDP => AMP + Guanosine 3',5'-bis(diphosphate) + H+ in the cytosol. GDP diphosphokinase (EC 2.7.6.5), encoded by TD01GL003751 or TD01GL002220. Rhea 28098, 28099; MetaNetX MNXR100088.
- H2O + Guanosine 3',5'-bis(diphosphate) => GDP + Diphosphate in the cytosol. Guanosine-3',5'-bis(diphosphate) 3'-diphosphatase (EC 3.1.7.2), encoded by TD01GL003751. Rhea 14253, 14254; KEGG R00336; MetaNetX MNXR103109.
- ATP + 4-Methyl-5-(2-hydroxyethyl)-thiazole => ADP + H+ + 4-Methyl-5-(2-phosphoethyl)-thiazole in the cytosol. Hydroxyethylthiazole kinase (EC 2.7.1.50), encoded by TD01GL000221. Rhea 24212, 24213; KEGG R04448; MetaNetX MNXR100611.
- Flavin adenine dinucleotide oxidized + Nicotinamide adenine dinucleotide phosphate - reduced + H+ => Flavin adenine dinucleotide reduced + Nicotinamide adenine dinucleotide phosphate in the cytosol. FAD reductase (EC 1.5.1.30, 1.5.1.45), encoded by TD01GL001837 and b2764_missing. Rhea 30151, 30152; KEGG R09520; MetaNetX MNXR99216.
- Coenzyme A + Apoprotein => Adenosine 3',5'-bisphosphate + Acyl carrier protein + H+ in the cytosol. Acyl-carrier protein synthase (EC 2.7.8.7), encoded by TD01GL002224. MetaNetX MNXR95403.
- Chorismate + L-Glutamine => 4-amino-4-deoxychorismate + L-Glutamate in the cytosol. 4-amino-4-deoxychorismate synthase (EC 2.6.1.85), encoded by TD01GL001226 and TD01GL001246. Rhea 11672, 11673; KEGG R01716; MetaNetX MNXR95440.
- 4-amino-4-deoxychorismate => 4-Aminobenzoate + H+ + Pyruvate in the cytosol. 4-aminobenzoate synthase (EC 4.1.3.38), encoded by TD01GL003741 or TD01GL002264. Rhea 16201, 16202; KEGG R05553; MetaNetX MNXR95436.
- 6-hydroxymethyl-dihydropterin pyrophosphate + 4-Aminobenzoate => Dihydropteroate + Diphosphate in the cytosol. Dihydropteroate synthase (EC 2.5.1.15), encoded by TD01GL000356. Rhea 19949, 19950; KEGG R03067; MetaNetX MNXR97439.
- ATP + Dihydropteroate + L-Glutamate => ADP + Phosphate + 7,8-Dihydrofolate + H+ in the cytosol. Dihydrofolate synthase (EC 6.3.2.12, 6.3.2.17), encoded by TD01GL001637. Rhea 23584, 23585; KEGG R02237; MetaNetX MNXR97403.
- 7,8-Dihydrofolate + Nicotinamide adenine dinucleotide phosphate - reduced + H+ <=> Nicotinamide adenine dinucleotide phosphate + 5,6,7,8-Tetrahydrofolate in the cytosol. Dihydrofolate reductase (EC 1.5.1.3), encoded by TD01GL002539. Rhea 15009, 15010; KEGG R00939; MetaNetX MNXR97401.
- 4-aminobenzoyl-glutamate + H2O <=> L-Glutamate + 4-Aminobenzoate in the cytosol. P-aminobenzoyl-glutamate hydrolase, encoded by TD01GL003514.
- 2-Oxo-3-hydroxy-4-phosphobutanoate + L-Glutamate <=> 2-Oxoglutarate + O-Phospho-4-hydroxy-L-threonine in the cytosol. O-Phospho-4-hydroxy-L-threonine:2-oxoglutarate aminotransferase (EC 2.6.1.52), encoded by TD01GL002006. Rhea 16573, 16574; KEGG R05085; MetaNetX MNXR102169.
- ATP + L-Cysteine + L-Glutamate => ADP + Phosphate + Gamma-L-Glutamyl-L-cysteine + H+ in the cytosol. Gamma-glutamylcysteine synthetase (EC 6.3.2.2), encoded by TD01GL002556. Rhea 13285, 13286; KEGG R00894; MetaNetX MNXR100074.
- ATP + Glycine + Gamma-L-Glutamyl-L-cysteine => ADP + Phosphate + Reduced glutathione + H+ in the cytosol. Glutathione synthetase (EC 6.3.2.3), encoded by TD01GL000036. Rhea 13557, 13558; KEGG R00497; MetaNetX MNXR100450.
- Chorismate => 4-Hydroxybenzoate + Pyruvate in the cytosol. Chorismate pyruvate lyase (EC 4.1.3.40), encoded by TD01GL003741 or TD01GL002264. Rhea 16505, 16506; KEGG R01302; MetaNetX MNXR96711.
- L-Aspartate + H+ => Beta-Alanine + CO2 in the cytosol. Aspartate 1-decarboxylase (EC 4.1.1.11, 4.1.1.15), encoded by TD01GL000368 or TD01GL003714. Rhea 19497, 19498; KEGG R00489; MetaNetX MNXR96077.
- ATP + Beta-Alanine + (R)-Pantoate => AMP + (R)-Pantothenate + Diphosphate + H+ in the cytosol. Pantothenate synthase (EC 6.3.2.1), encoded by TD01GL000369. Rhea 10912, 10913; KEGG R02473; MetaNetX MNXR102345.
- ATP + (R)-Pantothenate => D-4'-Phosphopantothenate + ADP + H+ in the cytosol. Pantothenate kinase (EC 2.7.1.33), no gene assigned. Rhea 16373, 16374; KEGG R03018; MetaNetX MNXR103050.
- D-4'-Phosphopantothenate + CTP + L-Cysteine => CMP + Diphosphate + H+ + N-((R)-4-Phosphopantothenoyl)-L-cysteine in the cytosol. Phosphopantothenate-cysteine ligase (EC 6.3.2.5), encoded by TD01GL000506. Rhea 19397, 19398; KEGG R04231; MetaNetX MNXR103119.
- H+ + N-((R)-4-Phosphopantothenoyl)-L-cysteine => CO2 + Pantetheine 4'-phosphate in the cytosol. Phosphopantothenoylcysteine decarboxylase (EC 4.1.1.36), encoded by TD01GL000506. Rhea 16793, 16794; KEGG R03269; MetaNetX MNXR103098.
- ATP + Pantetheine 4'-phosphate + H+ => Dephospho-CoA + Diphosphate in the cytosol. Pantetheine-phosphate adenylyltransferase (EC 2.7.7.3), encoded by TD01GL003142. Rhea 19801, 19802; KEGG R03035; MetaNetX MNXR95892.
- ATP + Dephospho-CoA => ADP + Coenzyme A + H+ in the cytosol. Dephospho-CoA kinase (EC 2.7.1.24), encoded by TD01GL001995. Rhea 18245, 18246; KEGG R00130; MetaNetX MNXR97762.
- 3-Methyl-2-oxobutanoate + H2O + 5,10-Methylenetetrahydrofolate => 2-Dehydropantoate + 5,6,7,8-Tetrahydrofolate in the cytosol. 3-methyl-2-oxobutanoate hydroxymethyltransferase (EC 2.1.2.11), encoded by TD01GL000370. Rhea 11824, 11825; KEGG R01226; MetaNetX MNXR101702.
- 2-Dehydropantoate + Nicotinamide adenine dinucleotide phosphate - reduced + H+ => (R)-Pantoate + Nicotinamide adenine dinucleotide phosphate in the cytosol. 2-dehydropantoate 2-reductase (EC 1.1.1.169), encoded by TD01GL003199 or TD01GL002191. Rhea 16233, 16234; KEGG R02472; MetaNetX MNXR97779.
- H2O + GTP => Formate + 2-Amino-4-hydroxy-6-(erythro-1,2,3-trihydroxypropyl)dihydropteridine triphosphate + H+ in the cytosol. GTP cyclohydrolase I (EC 3.5.4.16), encoded by TD01GL002049. Rhea 17473, 17474; KEGG R00424; MetaNetX MNXR100453.
- H2O + 2-Amino-4-hydroxy-6-(erythro-1,2,3-trihydroxypropyl)dihydropteridine triphosphate => Dihydroneopterin monophosphate + Diphosphate + H+ in the cytosol. Dihydroneopterin triphosphate pyrophosphatase (EC 3.6.1.67), encoded by TD01GL002290. Rhea 25302, 25303; KEGG R04638; MetaNetX MNXR97680.
- H2O + Dihydroneopterin monophosphate => Dihydroneopterin + Phosphate in the cytosol. Dihydroneopterin monophosphate dephosphorylase (EC 3.6.1.-), no gene assigned. KEGG R04621; MetaNetX MNXR97679.
- Dihydroneopterin <=> 6-hydroxymethyl dihydropterin + Glycolaldehyde in the cytosol. Dihydroneopterin aldolase reversible (EC 4.1.2.25), encoded by TD01GL002908. KEGG R03504; MetaNetX MNXR97415.
- 6-hydroxymethyl dihydropterin + ATP => AMP + 6-hydroxymethyl-dihydropterin pyrophosphate + H+ in the cytosol. 6-hydroxymethyl-dihydropterin pyrophosphokinase (EC 2.7.6.3), encoded by TD01GL000371. Rhea 11412, 11413; KEGG R03503; MetaNetX MNXR100694.
- Dihydroneopterin <=> Dihydromonapterin in the cytosol. Dihydroneopterin epimerase, encoded by TD01GL002908. MetaNetX MNXR97416.
- Fumarate + L-Aspartate => Iminoaspartate + H+ + Succinate in the cytosol. L-aspartate oxidase (EC 1.5.99.-), encoded by TD01GL001260. Rhea 30043, 30044; MetaNetX MNXR96093.
- Dihydroxyacetone phosphate + Iminoaspartate => 2 H2O + Phosphate + Quinolinate in the cytosol. Quinolinate synthase (EC 2.5.1.72), encoded by TD01GL003092. Rhea 25888, 25889; KEGG R04292; MetaNetX MNXR103400.
- 2 H+ + 5-Phospho-alpha-D-ribose 1-diphosphate + Quinolinate => CO2 + Nicotinate D-ribonucleotide + Diphosphate in the cytosol. Nicotinate-nucleotide diphosphorylase (carboxylating) (EC 2.4.2.19), encoded by TD01GL003065. Rhea 12733, 12734; KEGG R03348; MetaNetX MNXR101980.
- Menaquinone 8 + L-Aspartate => Iminoaspartate + H+ + Menaquinol 8 in the cytosol. L-aspartate oxidase, encoded by TD01GL001260. Rhea 29191, 29192; MetaNetX MNXR96092.
- L-Aspartate + O2 => Hydrogen peroxide + Iminoaspartate + H+ in the cytosol. L-aspartate oxidase (EC 1.4.3.16), encoded by TD01GL001260. Rhea 25876, 25877; KEGG R00481; MetaNetX MNXR96094.
- L-Aspartate + Ubiquinone-8 => Ubiquinol-8 + Iminoaspartate + H+ in the cytosol. L-aspartate oxidase, encoded by TD01GL001260. Rhea 28683, 28684; MetaNetX MNXR96091.
- Nicotinamide adenine dinucleotide + Hydroxymethylglutathione <=> S-Formylglutathione + Nicotinamide adenine dinucleotide - reduced + H+ in the cytosol. Formaldehyde dehydrogenase (EC 1.1.1.-, 1.1.1.284), encoded by TD01GL002898. Rhea 19985, 19986; KEGG R06983; MetaNetX MNXR99237.
- H2O + S-Formylglutathione => Formate + Reduced glutathione + H+ in the cytosol. S-Formylglutathione hydralase (EC 3.1.2.12), encoded by TD01GL002897. Rhea 14961, 14962; KEGG R00527; MetaNetX MNXR104357.
- H2O + D-Erythrose 4-phosphate + Nicotinamide adenine dinucleotide <=> 4-Phospho-D-erythronate + Nicotinamide adenine dinucleotide - reduced + 2 H+ in the cytosol. Erythrose 4-phosphate dehydrogenase (EC 1.2.1.72), encoded by TD01GL001412 or TD01GL000050. Rhea 12056, 12057; KEGG R01825; MetaNetX MNXR97842.
- 4-Phospho-D-erythronate + Nicotinamide adenine dinucleotide <=> 2-Oxo-3-hydroxy-4-phosphobutanoate + Nicotinamide adenine dinucleotide - reduced + H+ in the cytosol. Erythronate 4-phosphate (4per) dehydrogenase (EC 1.1.1.290), encoded by TD01GL001125. Rhea 18829, 18830; KEGG R04210; MetaNetX MNXR102495.
- H2O + Nicotinamide adenine dinucleotide + 5-amino-1-(5-phospho-D-ribosyl)imidazole => 4-Amino-2-methyl-5-phosphomethylpyrimidine + 2 Formate + Nicotinamide adenine dinucleotide - reduced + 3 H+ in the cytosol. 4-amino-2-methyl-5-phosphomethylpyrimidine synthetase, encoded by TD01GL000947. MetaNetX MNXR95826.
- H2O + Reduced glutathione => Cys Gly + L-Glutamate in the periplasm. Glutathione hydralase (periplasmic) (EC 3.4.19.-, 3.4.19.13), encoded by TD01GL000886 or TD01GL000328. Rhea 28807, 28808; KEGG R00494; MetaNetX MNXR100136.
- Malonyl CoA + S-Adenosyl-L-methionine => S-Adenosyl-L-homocysteine + Malonyl-CoA methyl ester in the cytosol. Malonyl-CoA methyltransferase, encoded by TD01GL000624. Rhea 34899, 34900; MetaNetX MNXR101337.
- Malonyl-CoA methyl ester + Malonyl-[acyl-carrier protein] + H+ => CO2 + Coenzyme A + 3-Oxo-glutaryl-[acyl-carrier protein] methyl ester in the cytosol. 3-Oxo-glutaryl-[ACP] methyl ester synthase, encoded by TD01GL001279. MetaNetX MNXR102161.
- Nicotinamide adenine dinucleotide phosphate - reduced + H+ + 3-Oxo-glutaryl-[acyl-carrier protein] methyl ester => 3-Hydroxyglutaryl-[acyl-carrier protein] methyl ester + Nicotinamide adenine dinucleotide phosphate in the cytosol. 3-Oxo-glutaryl-[ACP] methyl ester reductase, encoded by TD01GL002267. MetaNetX MNXR102160.
- 3-Hydroxyglutaryl-[acyl-carrier protein] methyl ester => H2O + Enoylglutaryl-[acyl-carrier protein] methyl ester in the cytosol. 3-Oxo-glutaryl-[ACP] methyl ester dehydratase (EC 4.2.1.59), encoded by TD01GL000534. KEGG R10117; MetaNetX MNXR102159.
- Enoylglutaryl-[acyl-carrier protein] methyl ester + Nicotinamide adenine dinucleotide phosphate - reduced + H+ => Glutaryl-[acyl-carrier protein] methyl ester + Nicotinamide adenine dinucleotide phosphate in the cytosol. Enoylglutaryl-[ACP] methyl ester reductase (EC 1.3.1.10), encoded by TD01GL002067. KEGG R10118; MetaNetX MNXR97906.
- Glutaryl-[acyl-carrier protein] methyl ester + Malonyl-[acyl-carrier protein] + H+ => Acyl carrier protein + CO2 + 3-Oxo-pimeloyl-[acyl-carrier protein] methyl ester in the cytosol. 3-Oxo-pimeloyl-[ACP] methyl ester synthase, encoded by TD01GL000147. MetaNetX MNXR102208.
- Nicotinamide adenine dinucleotide phosphate - reduced + H+ + 3-Oxo-pimeloyl-[acyl-carrier protein] methyl ester => 3-Hydroxypimeloyl-[acyl-carrier protein] methyl ester + Nicotinamide adenine dinucleotide phosphate in the cytosol. 3-Oxo-pimeloyl-[ACP] methyl ester reductase, encoded by TD01GL002267. MetaNetX MNXR102207.
- 3-Hydroxypimeloyl-[acyl-carrier protein] methyl ester => H2O + Enoylpimeloyl-[acyl-carrier protein] methyl ester in the cytosol. 3-Oxo-pimeloyl-[ACP] methyl ester dehydratase (EC 4.2.1.59), encoded by TD01GL000534. KEGG R10121; MetaNetX MNXR102206.
- Enoylpimeloyl-[acyl-carrier protein] methyl ester + Nicotinamide adenine dinucleotide phosphate - reduced + H+ => Nicotinamide adenine dinucleotide phosphate + Pimeloyl-[acyl-carrier protein] methyl ester in the cytosol. Enoylpimeloyl-[ACP] methyl ester reductase (EC 1.3.1.10), encoded by TD01GL002067. KEGG R10122; MetaNetX MNXR97945.
- H2O + Pimeloyl-[acyl-carrier protein] methyl ester => Methanol + Pimeloyl-[acyl-carrier protein] in the cytosol. Pimeloyl-[ACP] methyl ester esterase (EC 3.1.1.85), encoded by TD01GL000625. KEGG R09725; MetaNetX MNXR103041.
- 4 H+ + IscU with bound [4Fe-4S] cluster => [4Fe-4S] iron-sulfur cluster + IscU scaffold protein in the cytosol. ISC [4Fe-4S] Transfer, encoded by TD01GL000662 and b2529_missing. MetaNetX MNXR100771.
- Ammonium + ATP + 7-deaza-7-carboxyguanine => 7-cyano-7-carbaguanine + ADP + H2O + Phosphate + H+ in the cytosol. 7-cyano-7-carbaguanine synthase (EC 6.3.4.20), encoded by TD01GL001692. Rhea 27982, 27983; KEGG R09978; MetaNetX MNXR96492.
- 7-cyano-7-carbaguanine + 2 Nicotinamide adenine dinucleotide phosphate - reduced + 3 H+ => 7-aminomethyl-7-deazaguanine + 2 Nicotinamide adenine dinucleotide phosphate in the cytosol. 7-cyano-7-deazaguanine reductase (EC 1.7.1.13), encoded by TD01GL001134. Rhea 13409, 13410; KEGG R07605; MetaNetX MNXR96521.
- Nicotinamide adenine dinucleotide phosphate - reduced + S-Adenosyl-L-methionine + L-Tyrosine => 5'-Deoxyadenosine + P-Cresol + Dehydroglycine + L-Methionine + Nicotinamide adenine dinucleotide phosphate + H+ in the cytosol. Tyrosine lyase (EC 4.1.99.19), encoded by TD01GL003670. Rhea 26361, 26362; MetaNetX MNXR104993.
- H2O + GTP => Cyclic pyranopterin monophosphate + Diphosphate in the cytosol. Cyclic pyranopterin monophosphate synthase (EC 4.1.99.18), encoded by TD01GL001672 and TD01GL002101. MetaNetX MNXR96877.
- H+ + Octanoyl-ACP (n-C8:0ACP) => Acyl carrier protein + Octanoate (protein bound) in the cytosol. Lipoyl(octanoyl) transferase, encoded by TD01GL001569. MetaNetX MNXR101089.
- Prephenate + S-Adenosyl-L-methionine => H2O + Phenylpyruvate + Carboxy-S-adenosyl-L-methionine in the cytosol. Carboxy-S-adenosyl-L-methionine synthase, encoded by TD01GL002405.